Path2Models BMID000000140663: D-Glutamine and D-glutamate metabolism
Organism: Mycobacterium tuberculosis H37Rv
6 reactions and 10 genes.
The model assigns no subsystems; reactions are grouped by the KEGG pathway of their KEGG reaction, so a group may be only a fragment of its pathway. Arrows are two-way because the pipeline did not curate directions.

1. UDP-N-acetylmuramoyl-L-alanine:D-glutamate ligase(ADP-forming), EC 6.3.2.9
   H(+) + ADP + phosphate + UDP-N-acetylmuramoyl-L-alanyl-D-glutamate(4-) <-> UDP-N-acetylmuramoyl-L-alaninate(3-) + ATP + D-glutamate  (intracellular)
   Genes: murD

2. glutamate racemase, EC 5.1.1.3
   L-glutamate <-> D-glutamate  (intracellular)
   Genes: murI

3. UDP-N-acetylmuramate:L-alanine ligase (ADP-forming), EC 6.3.2.8
   H(+) + UDP-N-acetylmuramoyl-L-alaninate(3-) + ADP + phosphate <-> ATP + L-alanine zwitterion + UDP-N-acetyl-alpha-D-muramate  (intracellular)
   Genes: murC

4. L-Glutamine amidohydrolase, EC 1.4.1.13, 1.4.7.1, 3.5.1.2, 3.5.1.38, 4.3.3.6, 6.3.5.4, 6.3.5.5
   H2O + L-glutamine zwitterion <-> NH4(+) + L-glutamate  (intracellular)
   Genes: glnA3 or glnA1 or glnA2 or glnA4

5. L-glutamate:NAD+ oxidoreductase (deaminating), EC 1.4.1.2, 1.4.1.3, 1.4.1.4
   H2O + NAD(+) + L-glutamate <-> H(+) + NADH(2-) + NH4(+) + 2-oxoglutarate  (intracellular)
   Genes: gdh or gltD or gltB

6. L-Glutamate:NADP+ oxidoreductase (deaminating), EC 1.4.1.13, 1.4.1.2, 1.4.1.3, 1.4.1.4
   H2O + NADP(+) + L-glutamate <-> H(+) + NH4(+) + 2-oxoglutarate + NADPH  (intracellular)
   Genes: gdh or gltD or gltB